Metabolite Repair in Escherichia coli (genome 562.19823)
Subsystem of BiGGr 562_19823, a genome-scale metabolic model of Escherichia coli (genome 562.19823). It holds 8 reactions and 2 genes.
The model file names no subsystems; reactions are grouped by the subsystem or pathway that their identifiers have in BiGG, VMH, KEGG or MetaCyc, so a group may be only a fragment of its pathway.

- ADP(3-) + (S)-NADPHX(4-) => adenosine 5'-monophosphate(2-) + hydron + NADPH(4-) + phosphate in the cytosol. NADPHX dehydratase, encoded by NOBPDFOK_04843. Rhea 32235.
- H2O + NADPH(4-) => (R)-NADPHX(4-) in the cytosol. NADPH hydratase, encoded by NOBPDFOK_02756. Rhea 57368.
- (R)-NADPHX(4-) <=> (S)-NADPHX(4-) in the cytosol. NADPHX epimerase, encoded by NOBPDFOK_04843. Rhea 32227.
- H2O + NADPH(4-) => (S)-NADPHX(4-) in the cytosol. NADPH hydratase, encoded by NOBPDFOK_02756. Rhea 57372.
- H2O + NADH(2-) => (R)-NADHX(2-) in the cytosol. NADH hydratase, encoded by NOBPDFOK_02756. Rhea 57360.
- (S)-NADHX(2-) <=> (R)-NADHX(2-) in the cytosol. NADHX epimerase, encoded by NOBPDFOK_04843. Rhea 32215.
- ADP(3-) + (S)-NADHX(2-) => adenosine 5'-monophosphate(2-) + hydron + NADH(2-) + phosphate in the cytosol. NADHX dehydratase, encoded by NOBPDFOK_04843. Rhea 32223.
- H2O + NADH(2-) => (S)-NADHX(2-) in the cytosol. NADH hydratase, encoded by NOBPDFOK_02756. Rhea 57364.

Genes: NOBPDFOK_04843, NOBPDFOK_02756